PWY-6122, DENOVOPURINE2-PWY, PWY-6121, PWY-841, PWY-6277 in an organism or community that the file does not name
Subsystem of Generated from BioCyc Pathway/Genome Database (AgileBioFoundry/synelcyc), a genome-scale metabolic model of an organism or community that the file does not name. It holds 4 reactions and 6 genes.

1. 5-Phosphoribosylamine:pyrophosphate phosphoribosyltransferase, EC 2.4.2.14
   5-phospho-alpha-D-ribose 1-diphosphate + L-glutamine + H2O → 5-phospho-beta-D-ribosylamine + diphosphate + L-glutamate  (CCO-CYTOSOL)
   Genes: SYNPCC7942_0004

2. 5-Phospho-D-ribosylamine:glycine ligase (ADP-forming), EC 6.3.4.13
   5-phospho-beta-D-ribosylamine + ATP + glycine → H+ + ADP + phosphate + N1-(5-phospho-beta-D-ribosyl)glycinamide  (CCO-CYTOSOL)
   Genes: (SYNPCC7942_0818) or (SYNPCC7942_0819) or (SYNPCC7942_0925)

3. 5'-Phosphoribosylformylglycinamide:L-glutamine amido-ligase, EC 6.3.5.3
   ATP + N2-formyl-N1-(5-phospho-beta-D-ribosyl)glycinamide + L-glutamine + H2O → H+ + L-glutamate + ADP + phosphate + 2-(formamido)-N1-(5-phospho-beta-D-ribosyl)acetamidine  (CCO-CYTOSOL)
   Genes: (SYNPCC7942_0819) or (SYNPCC7942_0818) or (SYNPCC7942_0003)

4. 2-(Formamido)-N1-(5-phosphoribosyl)acetamidine cyclo-ligase, EC 6.3.3.1
   ATP + 2-(formamido)-N1-(5-phospho-beta-D-ribosyl)acetamidine → H+ + ADP + phosphate + 5-amino-1-(5-phospho-beta-D-ribosyl)imidazole  (CCO-CYTOSOL)
   Genes: SYNPCC7942_0851

Genes: SYNPCC7942_0004, SYNPCC7942_0819, SYNPCC7942_0818, SYNPCC7942_0003, SYNPCC7942_0851, SYNPCC7942_0925